Microbial metabolism in diverse environments - Corynebacterium belfantii
KEGG pathway cbel01120
Organism: Corynebacterium belfantii (Prokaryotes > Bacteria > Actinomycetota > Corynebacterium)
Derived from the reference map by orthology, which does not show that the pathway is active here.
Class: Pathway map

Pentose phosphate pathway (Pentose phosphate cycle) (module M00004, complete in this genome):
1. beta-D-Glucose 6-phosphate <=> D-Glucono-1,5-lactone 6-phosphate. beta-D-Glucose 6-phosphate + NADP+ <=> D-Glucono-1,5-lactone 6-phosphate + NADPH + H+ (R02736, EC 1.1.1.363, 1.1.1.49). Catalysed by glucose-6-phosphate 1-dehydrogenase: zwf (ABMV07_07295). Alternatively: beta-D-Glucose 6-phosphate + NAD+ <=> D-Glucono-1,5-lactone 6-phosphate + NADH + H+ (R10907, EC 1.1.1.363). Catalysed by glucose-6-phosphate 1-dehydrogenase: zwf.
2. D-Glucono-1,5-lactone 6-phosphate <=> 6-Phospho-D-gluconate. D-Glucono-1,5-lactone 6-phosphate + H2O <=> 6-Phospho-D-gluconate (R02035, EC 3.1.1.31). Catalysed by 6-phosphogluconolactonase: pgl (ABMV07_07305).
3. 6-Phospho-D-gluconate <=> D-Ribulose 5-phosphate. 6-Phospho-D-gluconate + NADP+ <=> D-Ribulose 5-phosphate + CO2 + NADPH + H+ (R01528, EC 1.1.1.44). Catalysed by 6-phosphogluconate dehydrogenase: gndA (ABMV07_06820). Alternatively: 6-Phospho-D-gluconate + NAD+ <=> D-Ribulose 5-phosphate + CO2 + NADH + H+ (R10221, EC 1.1.1.343). Catalysed by 6-phosphogluconate dehydrogenase: gndA.
4. D-Ribulose 5-phosphate <=> D-Xylulose 5-phosphate (R01529, EC 5.1.3.1). Catalysed by ribulose-phosphate 3-epimerase: rpe (ABMV07_07375).
5. From the product of step 3: D-Ribulose 5-phosphate <=> D-Ribose 5-phosphate. D-Ribose 5-phosphate <=> D-Ribulose 5-phosphate (R01056, EC 5.3.1.6). Catalysed by ribose 5-phosphate isomerase B: ABMV07_10330.
6. D-Ribose 5-phosphate + D-Xylulose 5-phosphate <=> Sedoheptulose 7-phosphate + D-Glyceraldehyde 3-phosphate. Sedoheptulose 7-phosphate + D-Glyceraldehyde 3-phosphate <=> D-Ribose 5-phosphate + D-Xylulose 5-phosphate (R01641, EC 2.2.1.1). Catalysed by transketolase: tkt (ABMV07_07285).
7. Sedoheptulose 7-phosphate + D-Glyceraldehyde 3-phosphate <=> D-Erythrose 4-phosphate + D-Fructose 6-phosphate (R08575, EC 2.2.1.2). Catalysed by transaldolase: tal (ABMV07_07290).
8. D-Erythrose 4-phosphate + D-Xylulose 5-phosphate <=> D-Fructose 6-phosphate + D-Glyceraldehyde 3-phosphate. D-Fructose 6-phosphate + D-Glyceraldehyde 3-phosphate <=> D-Erythrose 4-phosphate + D-Xylulose 5-phosphate (R01067, EC 2.2.1.1). Catalysed by transketolase: tkt.
9. D-Fructose 6-phosphate <=> alpha-D-Glucose 6-phosphate. alpha-D-Glucose 6-phosphate <=> D-Fructose 6-phosphate (R13199, EC 5.3.1.9). Catalysed by glucose-6-phosphate isomerase: pgi (ABMV07_04650).
10. alpha-D-Glucose 6-phosphate <=> beta-D-Glucose 6-phosphate (R02739, EC 5.1.3.15, 5.3.1.9). Catalysed by glucose-6-phosphate 1-epimerase: ABMV07_13715; glucose-6-phosphate isomerase: pgi.

Phosphate acetyltransferase-acetate kinase pathway, acetyl-CoA => acetate (module M00579, complete in this genome):
1. Acetyl-CoA <=> Acetyl phosphate. Acetyl-CoA + Orthophosphate <=> CoA + Acetyl phosphate (R00230, EC 2.3.1.8). Catalysed by phosphate acetyltransferase: pta (ABMV07_11750).
2. Acetyl phosphate <=> Acetate. ATP + Acetate <=> ADP + Acetyl phosphate (R00315, EC 2.7.2.1). Catalysed by acetate kinase: ABMV07_11745.

CAM (Crassulacean acid metabolism), dark (module M00168, complete in this genome):
1. Phosphoenolpyruvate + CO2 <=> Oxaloacetate. Orthophosphate + Oxaloacetate <=> H2O + Phosphoenolpyruvate + CO2 (R00345, EC 4.1.1.31). Catalysed by phosphoenolpyruvate carboxylase: ppc (ABMV07_06250).
2. Oxaloacetate <=> (S)-Malate. (S)-Malate + NAD+ <=> Oxaloacetate + NADH + H+ (R00342, EC 1.1.1.37). Catalysed by malate dehydrogenase: ABMV07_10275.

Reductive pentose phosphate cycle (Calvin cycle) (module M00165, partly present):
1. CO2 + D-Ribulose 1,5-bisphosphate <=> 3-Phospho-D-glycerate. Reaction R00024. No gene is listed for this step.
2. 3-Phospho-D-glycerate <=> 3-Phospho-D-glyceroyl phosphate. ATP + 3-Phospho-D-glycerate <=> ADP + 3-Phospho-D-glyceroyl phosphate (R01512, EC 2.7.2.3). Catalysed by phosphoglycerate kinase: ABMV07_07320.
3. 3-Phospho-D-glyceroyl phosphate <=> D-Glyceraldehyde 3-phosphate. D-Glyceraldehyde 3-phosphate + Orthophosphate + NAD+ <=> 3-Phospho-D-glyceroyl phosphate + NADH + H+ (R01061, EC 1.2.1.12). Catalysed by glyceraldehyde 3-phosphate dehydrogenase (phosphorylating): ABMV07_04920, gap (ABMV07_07325).
4. D-Glyceraldehyde 3-phosphate <=> Glycerone phosphate (R01015, EC 5.3.1.1). Catalysed by triosephosphate isomerase (TIM): tpiA (ABMV07_07315).
5. D-Glyceraldehyde 3-phosphate + Glycerone phosphate <=> D-Fructose 1,6-bisphosphate. D-Fructose 1,6-bisphosphate <=> Glycerone phosphate + D-Glyceraldehyde 3-phosphate (R01068, EC 4.1.2.13). Catalysed by fructose-bisphosphate aldolase, class II: fbaA (ABMV07_11895).
6. D-Fructose 1,6-bisphosphate <=> D-Fructose 6-phosphate. D-Fructose 1,6-bisphosphate + H2O <=> D-Fructose 6-phosphate + Orthophosphate (R00762, EC 3.1.3.11). Catalysed by fructose-1,6-bisphosphatase II: glpX (ABMV07_05165).
7. D-Fructose 6-phosphate + D-Glyceraldehyde 3-phosphate <=> D-Erythrose 4-phosphate + D-Xylulose 5-phosphate. Reaction R01067 (tkt), as in step 8 of module M00004.
8. D-Erythrose 4-phosphate + Glycerone phosphate <=> Sedoheptulose 1,7-bisphosphate. Sedoheptulose 1,7-bisphosphate <=> Glycerone phosphate + D-Erythrose 4-phosphate (R01829, EC 4.1.2.13). Catalysed by fructose-bisphosphate aldolase, class II: fbaA.
9. From the product of step 7: D-Erythrose 4-phosphate + D-Fructose 6-phosphate <=> Sedoheptulose 7-phosphate + D-Glyceraldehyde 3-phosphate. Reaction R08575 (tal), as in step 7 of module M00004.
10. From the product of step 8: Sedoheptulose 1,7-bisphosphate <=> Sedoheptulose 7-phosphate. Reaction R01845. No gene is listed for this step.
11. Sedoheptulose 7-phosphate + D-Glyceraldehyde 3-phosphate <=> D-Ribose 5-phosphate + D-Xylulose 5-phosphate. Reaction R01641 (tkt), as in step 6 of module M00004.
12. D-Ribose 5-phosphate <=> D-Ribulose 5-phosphate. Reaction R01056 (ABMV07_10330), as in step 5 of module M00004.
13. From the product of step 11: D-Xylulose 5-phosphate <=> D-Ribulose 5-phosphate. Reaction R01529 (rpe), as in step 4 of module M00004.
14. D-Ribulose 5-phosphate <=> D-Ribulose 1,5-bisphosphate. Reaction R01523. No gene is listed for this step.

Reductive citrate cycle (Arnon-Buchanan cycle) (module M00173, partly present):
1. Acetyl-CoA <=> Pyruvate. Reaction R01196 or R10866. No gene is listed for this step.
2. Pyruvate <=> Phosphoenolpyruvate. Reaction R00199 or R00206. No gene is listed for this step.
3. Phosphoenolpyruvate <=> Oxaloacetate. Reaction R00345 (ppc), as in step 1 of module M00168.
* Alternative to steps 2-3: Pyruvate <=> Oxaloacetate. ATP + Pyruvate + HCO3- <=> ADP + Orthophosphate + Oxaloacetate (R00344, EC 6.4.1.1). Catalysed by pyruvate carboxylase: ABMV07_03270.
4. Oxaloacetate <=> (S)-Malate. Reaction R00342 (ABMV07_10275), as in step 2 of module M00168.
5. (S)-Malate <=> Fumarate. (S)-Malate <=> Fumarate + H2O (R01082, EC 4.2.1.2). Catalysed by fumarate hydratase, class II: ABMV07_05160.
6. Fumarate <=> Succinate. Quinone + Succinate <=> Hydroquinone + Fumarate (R02164, EC 1.3.5.1). Catalysed by succinate dehydrogenase flavoprotein subunit: ABMV07_01800; succinate dehydrogenase iron-sulfur subunit: ABMV07_01805; succinate dehydrogenase cytochrome b subunit: ABMV07_01795.
7. Succinate <=> Succinyl-CoA. Reaction R00405. No gene is listed for this step.
8. Succinyl-CoA <=> 2-Oxoglutarate. Reaction R01197. No gene is listed for this step.
9. 2-Oxoglutarate <=> Isocitrate. Isocitrate + NADP+ <=> 2-Oxoglutarate + CO2 + NADPH + H+ (R00267, EC 1.1.1.42). Catalysed by isocitrate dehydrogenase: ABMV07_03195.
10. Isocitrate <=> cis-Aconitate. Isocitrate <=> cis-Aconitate + H2O (R01900, EC 4.2.1.3). Catalysed by aconitate hydratase A / 2-methylisocitrate dehydratase: can (ABMV07_07195).
11. cis-Aconitate <=> Citrate. Citrate <=> cis-Aconitate + H2O (R01325, EC 4.2.1.3). Catalysed by aconitate hydratase A / 2-methylisocitrate dehydratase: can.
12. Citrate <=> (3S)-Citryl-CoA. Reaction R01322. No gene is listed for this step.
13. (3S)-Citryl-CoA <=> Oxaloacetate + Acetyl-CoA. Reaction R00354. No gene is listed for this step.

Methylcitrate cycle (module M00982, partly present):
1. Oxaloacetate + Propanoyl-CoA <=> 2-Methylcitrate. Reaction R00931. No gene is listed for this step.
2. 2-Methylcitrate <=> 2-Methyl-trans-aconitate. Reaction R11263. No gene is listed for this step.
3. 2-Methyl-trans-aconitate <=> (Z)-But-2-ene-1,2,3-tricarboxylate. Reaction R11264. No gene is listed for this step.
4. (Z)-But-2-ene-1,2,3-tricarboxylate <=> (2S,3R)-3-Hydroxybutane-1,2,3-tricarboxylate. (2S,3R)-3-Hydroxybutane-1,2,3-tricarboxylate <=> (Z)-But-2-ene-1,2,3-tricarboxylate + H2O (R04425, EC 4.2.1.99). Catalysed by aconitate hydratase A / 2-methylisocitrate dehydratase: can.
5. (2S,3R)-3-Hydroxybutane-1,2,3-tricarboxylate <=> Succinate. Reaction R00409. No gene is listed for this step.
6. Succinate <=> Fumarate. Reaction R02164 (ABMV07_01800, ABMV07_01805, ABMV07_01795), as in step 6 of module M00173.
7. Fumarate <=> (S)-Malate. Reaction R01082 (ABMV07_05160), as in step 5 of module M00173.
8. (S)-Malate <=> Oxaloacetate. Reaction R00342 (ABMV07_10275), as in step 2 of module M00168. Alternatively: (S)-Malate + Quinone <=> Oxaloacetate + Hydroquinone (R00361, EC 1.1.5.4). Catalysed by malate dehydrogenase (quinone): mqo (ABMV07_08475).

Further reactions:
* Acetyl-CoA <=> Malonyl-CoA. ATP + Acetyl-CoA + HCO3- <=> ADP + Orthophosphate + Malonyl-CoA (R00742, EC 6.4.1.2). Catalysed by acetyl-CoA/propionyl-CoA/long-chain acyl-CoA carboxylase, biotin carboxylase, biotin carboxyl carrier protein: ABMV07_03285.
* Propenoyl-CoA <=> Propanoyl-CoA. Propanoyl-CoA + NADP+ <=> Propenoyl-CoA + NADPH + H+ (R00919, EC 1.3.1.-). Catalysed by acrylyl-CoA reductase (NADPH): ABMV07_10410.
* Propanoyl-CoA <=> (S)-Methylmalonyl-CoA. ATP + Propanoyl-CoA + HCO3- <=> ADP + Orthophosphate + (S)-Methylmalonyl-CoA (R01859, EC 6.4.1.3). Catalysed by acetyl-CoA/propionyl-CoA/long-chain acyl-CoA carboxylase, biotin carboxylase, biotin carboxyl carrier protein: ABMV07_03285; propionyl-CoA/long-chain acyl-CoA carboxylase carboxyl transferase subunit: ABMV07_03330, ABMV07_03340; acyl-CoA carboxylase epsilon subunit: ABMV07_03325.
* (S)-Methylmalonyl-CoA <=> (R)-Methylmalonyl-CoA. (R)-Methylmalonyl-CoA <=> (S)-Methylmalonyl-CoA (R02765, EC 5.1.99.1). Catalysed by methylmalonyl-CoA/ethylmalonyl-CoA epimerase: mce (ABMV07_05780).
* (R)-Methylmalonyl-CoA <=> Succinyl-CoA (R00833, EC 5.4.99.2). Catalysed by methylmalonyl-CoA mutase: scpA (ABMV07_07135), ABMV07_07140.
* (2S)-Ethylmalonyl-CoA <=> (2R)-Ethylmalonyl-CoA (R09979, EC 5.1.99.1). Catalysed by methylmalonyl-CoA/ethylmalonyl-CoA epimerase: mce.
* Oxaloacetate + Acetyl-CoA <=> Citrate. Citrate + CoA <=> Acetyl-CoA + H2O + Oxaloacetate (R00351, EC 2.3.3.1). Catalysed by citrate synthase: ABMV07_04540.
* Isocitrate <=> Oxalosuccinate. Isocitrate + NADP+ <=> Oxalosuccinate + NADPH + H+ (R01899, EC 1.1.1.42). Catalysed by isocitrate dehydrogenase: ABMV07_03195.
* Oxalosuccinate <=> 2-Oxoglutarate. Oxalosuccinate <=> 2-Oxoglutarate + CO2 (R00268, EC 1.1.1.42). Catalysed by isocitrate dehydrogenase: ABMV07_03195.
* 2-Oxoglutarate <=> L-Glutamate. L-Glutamate + NADP+ + H2O <=> 2-Oxoglutarate + Ammonia + NADPH + H+ (R00248, EC 1.4.1.4). Catalysed by glutamate dehydrogenase (NADP+): gdhA (ABMV07_08700).
* 5-Aminopentanoate <=> 5-Oxopentanoate. 5-Aminopentanoate + 2-Oxoglutarate <=> 5-Oxopentanoate + L-Glutamate (R02274, EC 2.6.1.48). Catalysed by 4-aminobutyrate aminotransferase / (S)-3-amino-2-methylpropionate transaminase / 5-aminovalerate transaminase: gabT (ABMV07_05995), gabT (ABMV07_09840).
* 5-Oxopentanoate <=> Glutarate. 5-Oxopentanoate + NAD+ + H2O <=> Glutarate + NADH + H+ (R02401, EC 1.2.1.20). Catalysed by succinate-semialdehyde dehydrogenase / glutarate-semialdehyde dehydrogenase: ABMV07_04655, ABMV07_09845, ABMV07_09855, ABMV07_13650.
* Glycine <=> L-Serine. 5,10-Methylenetetrahydrofolate + Glycine + H2O <=> Tetrahydrofolate + L-Serine (R00945, EC 2.1.2.1). Catalysed by glycine hydroxymethyltransferase: glyA (ABMV07_05130).
* D-Glycerate <=> 2-Phospho-D-glycerate. D-Glycerate + ATP <=> 2-Phospho-D-glycerate + ADP (R08572, EC 2.7.1.165). Catalysed by glycerate 2-kinase: ABMV07_08705.
* 2-Phospho-D-glycerate <=> Phosphoenolpyruvate. 2-Phospho-D-glycerate <=> Phosphoenolpyruvate + H2O (R00658, EC 4.2.1.11). Catalysed by enolase 1/2/3: eno (ABMV07_05055).
* Formate + Tetrahydrofolate <=> 10-Formyltetrahydrofolate. Tetrahydrofolate + Formate + ATP <=> ADP + Orthophosphate + 10-Formyltetrahydrofolate (R00943, EC 6.3.4.3). Catalysed by formate--tetrahydrofolate ligase: ABMV07_07010.
* 10-Formyltetrahydrofolate <=> 5,10-Methenyltetrahydrofolate. 5,10-Methenyltetrahydrofolate + H2O <=> 10-Formyltetrahydrofolate + H+ (R01655, EC 3.5.4.9). Catalysed by methylenetetrahydrofolate dehydrogenase (NADP+) / methenyltetrahydrofolate cyclohydrolase: ABMV07_03100.
* 5,10-Methenyltetrahydrofolate <=> 5,10-Methylenetetrahydrofolate. 5,10-Methylenetetrahydrofolate + NADP+ <=> 5,10-Methenyltetrahydrofolate + NADPH (R01220, EC 1.5.1.5). Catalysed by methylenetetrahydrofolate dehydrogenase (NADP+) / methenyltetrahydrofolate cyclohydrolase: ABMV07_03100.
* 5,10-Methylenetetrahydrofolate <=> 5-Methyltetrahydrofolate. 5-Methyltetrahydrofolate + NAD+ <=> 5,10-Methylenetetrahydrofolate + NADH + H+ (R07168, EC 1.5.1.54). Catalysed by methylenetetrahydrofolate reductase (NADH): ABMV07_09015.
* (2R)-3-Sulfolactate <=> 3-Sulfopyruvate. (2R)-3-Sulfolactate + NAD+ <=> 3-Sulfopyruvate + NADH + H+ (R07136, EC 1.1.1.37). Catalysed by malate dehydrogenase: ABMV07_10275.
* L-Aspartate <=> 4-Phospho-L-aspartate. ATP + L-Aspartate <=> ADP + 4-Phospho-L-aspartate (R00480, EC 2.7.2.4). Catalysed by aspartate kinase: ABMV07_01280.
* 4-Phospho-L-aspartate <=> L-Aspartate 4-semialdehyde. L-Aspartate 4-semialdehyde + Orthophosphate + NADP+ <=> 4-Phospho-L-aspartate + NADPH + H+ (R02291, EC 1.2.1.11). Catalysed by aspartate-semialdehyde dehydrogenase: ABMV07_01285.
* Ascorbate <=> L-Ascorbate 6-phosphate. Protein N(pi)-phospho-L-histidine + Ascorbate <=> Protein histidine + L-Ascorbate 6-phosphate (R07671, EC 2.7.1.194). Catalysed by ascorbate PTS system EIIA or EIIAB component: ABMV07_13655; ascorbate PTS system EIIC component: ABMV07_13660.
* D-Fructose 6-phosphate <=> D-Fructose 1,6-bisphosphate. ATP + D-Fructose 6-phosphate <=> ADP + D-Fructose 1,6-bisphosphate (R00756, EC 2.7.1.11). Catalysed by ATP-dependent phosphofructokinase / diphosphate-dependent phosphofructokinase: ABMV07_06040.
* Acetaldehyde <=> Acetate. Acetaldehyde + NADP+ + H2O <=> Acetate + NADPH + H+ (R00711, EC 1.2.1.-). Catalysed by aldehyde dehydrogenase: ABMV07_12030.
* Succinate <=> Succinyl-CoA. Succinyl-CoA + Acetate <=> Acetyl-CoA + Succinate (R10343, EC 2.8.3.18). Catalysed by succinyl-CoA:acetate CoA-transferase: ABMV07_10975.
* Pyruvate <=> Phosphoenolpyruvate. ATP + Pyruvate <=> ADP + Phosphoenolpyruvate (R00200, EC 2.7.1.40). Catalysed by pyruvate kinase: pyk (ABMV07_08730).
* Pyruvate <=> Acetyl-CoA. Pyruvate + CoA + NAD+ <=> Acetyl-CoA + CO2 + NADH + H+ (R00209, EC 1.2.1.104). Catalysed by pyruvate dehydrogenase E1 component: aceE (ABMV07_09375); dihydrolipoyl dehydrogenase: lpdA (ABMV07_01785); pyruvate dehydrogenase E2 component (dihydrolipoyllysine-residue acetyltransferase): sucB (ABMV07_09155).
* Pyruvate <=> Acetyl-CoA. Acetyl-CoA + Formate <=> CoA + Pyruvate (R00212, EC 2.3.1.54). Catalysed by formate C-acetyltransferase: pflB (ABMV07_01845).
* Succinate semialdehyde <=> Succinate. Succinate semialdehyde + NAD+ + H2O <=> Succinate + NADH + H+ (R00713, EC 1.2.1.16). Catalysed by succinate-semialdehyde dehydrogenase / glutarate-semialdehyde dehydrogenase: ABMV07_04655, ABMV07_09845, ABMV07_09855, ABMV07_13650.
* Succinate semialdehyde <=> Succinate. Succinate semialdehyde + NADP+ + H2O <=> Succinate + NADPH + H+ (R00714, EC 1.2.1.16, 1.2.1.79). Catalysed by succinate-semialdehyde dehydrogenase / glutarate-semialdehyde dehydrogenase: ABMV07_04655, ABMV07_09845, ABMV07_09855, ABMV07_13650.
* Oxaloacetate <=> Phosphoenolpyruvate. GTP + Oxaloacetate <=> GDP + Phosphoenolpyruvate + CO2 (R00431, EC 4.1.1.32). Catalysed by phosphoenolpyruvate carboxykinase (GTP): ABMV07_12635.
* Oxaloacetate <=> Phosphoenolpyruvate. ITP + Oxaloacetate <=> IDP + Phosphoenolpyruvate + CO2 (R00726, EC 4.1.1.32). Catalysed by phosphoenolpyruvate carboxykinase (GTP): ABMV07_12635.
* 2-Oxoglutarate <=> Succinyl-CoA. 2-Oxoglutarate + CoA + NAD+ <=> Succinyl-CoA + CO2 + NADH + H+ (R08549, EC 1.2.1.105). Catalysed by dihydrolipoyl dehydrogenase: lpdA; multifunctional 2-oxoglutarate metabolism enzyme: ABMV07_05480.
* 4-Aminobutanoate <=> Succinate semialdehyde. 4-Aminobutanoate + 2-Oxoglutarate <=> Succinate semialdehyde + L-Glutamate (R01648, EC 2.6.1.19). Catalysed by 4-aminobutyrate aminotransferase / (S)-3-amino-2-methylpropionate transaminase / 5-aminovalerate transaminase: gabT.
* L-Glutamate <=> L-Glutamyl-tRNA(Glu). tRNA(Glu) + L-Glutamate + ATP <=> L-Glutamyl-tRNA(Glu) + Diphosphate + AMP (R05578, EC 6.1.1.17). Catalysed by glutamyl-tRNA synthetase: gluQRS (ABMV07_01150), gltX (ABMV07_06165).
* L-Glutamyl-tRNA(Glu) <=> (S)-4-Amino-5-oxopentanoate. L-Glutamyl-tRNA(Glu) + NADPH + H+ <=> (S)-4-Amino-5-oxopentanoate + tRNA(Glu) + NADP+ (R04109, EC 1.2.1.70). Catalysed by glutamyl-tRNA reductase: ABMV07_01945.
* (S)-4-Amino-5-oxopentanoate <=> 5-Aminolevulinate. 5-Aminolevulinate <=> (S)-4-Amino-5-oxopentanoate (R02272, EC 5.4.3.8). Catalysed by glutamate-1-semialdehyde 2,1-aminomutase: hemL (ABMV07_01995).
* 5-Aminolevulinate <=> Porphobilinogen. 2 5-Aminolevulinate <=> Porphobilinogen + 2 H2O (R00036, EC 4.2.1.24). Catalysed by porphobilinogen synthase: hemB (ABMV07_01960).
* Porphobilinogen <=> Hydroxymethylbilane. 4 Porphobilinogen + H2O <=> Hydroxymethylbilane + 4 Ammonia (R00084, EC 2.5.1.61). Catalysed by hydroxymethylbilane synthase: hemC (ABMV07_01950).
* Hydroxymethylbilane <=> Uroporphyrinogen III. Hydroxymethylbilane <=> Uroporphyrinogen III + H2O (R03165, EC 4.2.1.75). Catalysed by uroporphyrinogen III methyltransferase / synthase: ABMV07_01955.
* Uroporphyrinogen III <=> Precorrin 2. 2 S-Adenosyl-L-methionine + Uroporphyrinogen III <=> 2 S-Adenosyl-L-homocysteine + Precorrin 2 (R03194, EC 2.1.1.107). Catalysed by uroporphyrin-III C-methyltransferase: cobA (ABMV07_08435); uroporphyrinogen III methyltransferase / synthase: ABMV07_01955.
* 3-Phospho-D-glycerate <=> 3-Phosphonooxypyruvate. 3-Phospho-D-glycerate + NAD+ <=> 3-Phosphonooxypyruvate + NADH + H+ (R01513, EC 1.1.1.95). Catalysed by D-3-phosphoglycerate dehydrogenase / 2-oxoglutarate reductase: serA (ABMV07_06125).
* D-Fructose 6-phosphate <=> D-Fructose 1,6-bisphosphate. Diphosphate + D-Fructose 6-phosphate <=> Orthophosphate + D-Fructose 1,6-bisphosphate (R00764, EC 2.7.1.90). Catalysed by ATP-dependent phosphofructokinase / diphosphate-dependent phosphofructokinase: ABMV07_06040.
* D-Ribose 5-phosphate <=> 5-Phospho-alpha-D-ribose 1-diphosphate. ATP + D-Ribose 5-phosphate <=> AMP + 5-Phospho-alpha-D-ribose 1-diphosphate (R01049, EC 2.7.6.1). Catalysed by ribose-phosphate pyrophosphokinase: ABMV07_04975.
* L-Serine <=> O-Acetyl-L-serine. L-Serine + Acetyl-CoA <=> O-Acetyl-L-serine + CoA (R00586, EC 2.3.1.30). Catalysed by serine O-acetyltransferase: epsC (ABMV07_10850).
* Hydrogen sulfide + O-Acetyl-L-serine <=> Acetate + L-Cysteine. O-Acetyl-L-serine + Hydrogen sulfide <=> L-Cysteine + Acetate (R00897, EC 2.5.1.47). Catalysed by cysteine synthase: cysK (ABMV07_10845).
* L-Serine <=> 5,10-Methylenetetrahydromethanopterin. L-Serine + 5,6,7,8-Tetrahydromethanopterin <=> 5,10-Methylenetetrahydromethanopterin + Glycine + H2O (R09099, EC 2.1.2.1). Catalysed by glycine hydroxymethyltransferase: glyA.
* 2-Phospho-D-glycerate <=> 3-Phospho-D-glycerate (R01518, EC 5.4.2.11). Catalysed by 2,3-bisphosphoglycerate-dependent phosphoglycerate mutase: ABMV07_01885.
* alpha-D-Glucose 6-phosphate <=> beta-D-Fructose 6-phosphate (R02740, EC 5.3.1.9). Catalysed by glucose-6-phosphate isomerase: pgi.
* D-Gluconic acid <=> 6-Phospho-D-gluconate. ATP + D-Gluconic acid <=> ADP + 6-Phospho-D-gluconate (R01737, EC 2.7.1.12). Catalysed by gluconokinase: ABMV07_01160.
* L-Aspartate 4-semialdehyde <=> (2S,4S)-4-Hydroxy-2,3,4,5-tetrahydrodipicolinate. L-Aspartate 4-semialdehyde + Pyruvate <=> (2S,4S)-4-Hydroxy-2,3,4,5-tetrahydrodipicolinate + H2O (R10147, EC 4.3.3.7). Catalysed by 4-hydroxy-tetrahydrodipicolinate synthase: ABMV07_02570, dapA (ABMV07_08330).
* Ammonia <=> L-Glutamine. ATP + L-Glutamate + Ammonia <=> ADP + Orthophosphate + L-Glutamine (R00253, EC 6.3.1.2). Catalysed by glutamine synthetase: glnA (ABMV07_09180), ABMV07_09280.
* 3'-Phosphoadenylyl sulfate <=> Adenylyl sulfate. 3'-Phosphoadenylyl sulfate + H2O <=> Adenylyl sulfate + Orthophosphate (R00508, EC 3.1.3.7). Catalysed by 3'(2'), 5'-bisphosphate nucleotidase: ABMV07_04620; bifunctional oligoribonuclease and PAP phosphatase NrnA: ABMV07_08385.
* O-Succinyl-L-homoserine + Hydrogen sulfide <=> L-Homocysteine + Succinate (R01288, EC 2.5.1.48). Catalysed by cystathionine gamma-synthase: ABMV07_10345.
* Thiosulfate <=> Sulfite. Thiosulfate + Cyanide ion <=> Sulfite + Thiocyanate (R01931, EC 2.8.1.1). Catalysed by thiosulfate/3-mercaptopyruvate sulfurtransferase: ABMV07_03290, ABMV07_11920.
* D-Glucose 1-phosphate <=> UDP-glucose. UTP + D-Glucose 1-phosphate <=> Diphosphate + UDP-glucose (R00289, EC 2.7.7.9). Catalysed by UTP--glucose-1-phosphate uridylyltransferase: ABMV07_04775.
* UDP-glucose <=> UDP-glucuronate. UDP-glucose + H2O + 2 NAD+ <=> UDP-glucuronate + 2 NADH + 2 H+ (R00286, EC 1.1.1.22). Catalysed by UDPglucose 6-dehydrogenase: ABMV07_12190.
* O-Phospho-L-serine <=> L-Serine. O-Phospho-L-serine + H2O <=> L-Serine + Orthophosphate (R00582, EC 3.1.3.3). Catalysed by phosphoserine phosphatase: serB (ABMV07_10705).
* Ethanol <=> Acetaldehyde. Ethanol + NAD+ <=> Acetaldehyde + NADH + H+ (R00754, EC 1.1.1.1). Catalysed by alcohol dehydrogenase, propanol-preferring: adhP (ABMV07_12025).
* D-Fructose 1-phosphate <=> Glycerone phosphate. D-Fructose 1-phosphate <=> Glycerone phosphate + D-Glyceraldehyde (R02568, EC 4.1.2.13). Catalysed by fructose-bisphosphate aldolase, class II: fbaA.
* alpha-D-Glucose <=> beta-D-Glucose (R01602, EC 5.1.3.3). Catalysed by aldose 1-epimerase: ABMV07_05525.
* beta-D-Glucose <=> beta-D-Glucose 6-phosphate. ATP + beta-D-Glucose <=> ADP + beta-D-Glucose 6-phosphate (R01600, EC 2.7.1.2). Catalysed by glucokinase: ABMV07_02600, ABMV07_09060.
* beta-D-Glucose <=> beta-D-Glucose 6-phosphate. Polyphosphate + beta-D-Glucose <=> Polyphosphate + beta-D-Glucose 6-phosphate (R02187, EC 2.7.1.63). Catalysed by polyphosphate glucokinase: ppgK (ABMV07_07955).
* alpha-D-Glucose <=> alpha-D-Glucose 6-phosphate. ATP + alpha-D-Glucose <=> ADP + alpha-D-Glucose 6-phosphate (R01786, EC 2.7.1.2). Catalysed by glucokinase: ABMV07_02600, ABMV07_09060.
* alpha-D-Glucose <=> alpha-D-Glucose 6-phosphate. Polyphosphate + alpha-D-Glucose <=> Polyphosphate + alpha-D-Glucose 6-phosphate (R02189, EC 2.7.1.63). Catalysed by polyphosphate glucokinase: ppgK.
* D-Glucose 1-phosphate <=> alpha-D-Glucose 6-phosphate (R00959, EC 5.4.2.2). Catalysed by phosphoglucomutase: pgm (ABMV07_10790).
* Benzoyl phosphate <=> Benzoate. Benzoyl phosphate + H2O <=> Benzoate + Orthophosphate (R01421, EC 3.6.1.7). Catalysed by acylphosphatase: ABMV07_08665.
* L-Homoserine <=> O-Phospho-L-homoserine. ATP + L-Homoserine <=> ADP + O-Phospho-L-homoserine (R01771, EC 2.7.1.39). Catalysed by homoserine kinase: thrB (ABMV07_05685).
* O-Phospho-L-homoserine <=> L-Threonine. O-Phospho-L-homoserine + H2O <=> L-Threonine + Orthophosphate (R01466, EC 4.2.3.1). Catalysed by threonine synthase: thrC (ABMV07_09255).
* L-Homoserine <=> L-Aspartate 4-semialdehyde. L-Homoserine + NAD+ <=> L-Aspartate 4-semialdehyde + NADH + H+ (R01773, EC 1.1.1.3). Catalysed by homoserine dehydrogenase: ABMV07_05680.
* L-Homoserine <=> L-Aspartate 4-semialdehyde. L-Homoserine + NADP+ <=> L-Aspartate 4-semialdehyde + NADPH + H+ (R01775, EC 1.1.1.3). Catalysed by homoserine dehydrogenase: ABMV07_05680.
* L-Homoserine <=> O-Succinyl-L-homoserine. Succinyl-CoA + L-Homoserine <=> CoA + O-Succinyl-L-homoserine (R01777, EC 2.3.1.46). Catalysed by homoserine O-acetyltransferase/O-succinyltransferase: ABMV07_03150.
* (S)-Lactate <=> Pyruvate. (S)-Lactate + NAD+ <=> Pyruvate + NADH + H+ (R00703, EC 1.1.1.27). Catalysed by L-lactate dehydrogenase: ABMV07_02090, ABMV07_12915.
* N-Succinyl-LL-2,6-diaminoheptanedioate <=> LL-2,6-Diaminoheptanedioate. N-Succinyl-LL-2,6-diaminoheptanedioate + H2O <=> Succinate + LL-2,6-Diaminoheptanedioate (R02734, EC 3.5.1.18). Catalysed by succinyl-diaminopimelate desuccinylase: dapE (ABMV07_05380).
* LL-2,6-Diaminoheptanedioate <=> meso-2,6-Diaminoheptanedioate (R02735, EC 5.1.1.7). Catalysed by diaminopimelate epimerase: dapF (ABMV07_08200).
* meso-2,6-Diaminoheptanedioate <=> L-Lysine. meso-2,6-Diaminoheptanedioate <=> L-Lysine + CO2 (R00451, EC 4.1.1.20). Catalysed by diaminopimelate decarboxylase: lysA (ABMV07_05675).
* D-Allose 6-phosphate <=> D-Allulose 6-phosphate (R09030, EC 5.3.1.6). Catalysed by ribose 5-phosphate isomerase B: ABMV07_10330.
* O-Phospho-L-serine <=> 3-Phosphonooxypyruvate. O-Phospho-L-serine + 2-Oxoglutarate <=> 3-Phosphonooxypyruvate + L-Glutamate (R04173, EC 2.6.1.52). Catalysed by phosphoserine aminotransferase: serC (ABMV07_04535).
* 2,3,4,5-Tetrahydrodipicolinate <=> (2S,4S)-4-Hydroxy-2,3,4,5-tetrahydrodipicolinate. 2,3,4,5-Tetrahydrodipicolinate + NAD+ + H2O <=> (2S,4S)-4-Hydroxy-2,3,4,5-tetrahydrodipicolinate + NADH + H+ (R04198, EC 1.17.1.8). Catalysed by 4-hydroxy-tetrahydrodipicolinate reductase: dapB (ABMV07_08340).
* 2,3,4,5-Tetrahydrodipicolinate <=> (2S,4S)-4-Hydroxy-2,3,4,5-tetrahydrodipicolinate. 2,3,4,5-Tetrahydrodipicolinate + NADP+ + H2O <=> (2S,4S)-4-Hydroxy-2,3,4,5-tetrahydrodipicolinate + NADPH + H+ (R04199, EC 1.17.1.8). Catalysed by 4-hydroxy-tetrahydrodipicolinate reductase: dapB.
* 2,3,4,5-Tetrahydrodipicolinate <=> N-Succinyl-2-L-amino-6-oxoheptanedioate. Succinyl-CoA + 2,3,4,5-Tetrahydrodipicolinate + H2O <=> CoA + N-Succinyl-2-L-amino-6-oxoheptanedioate (R04365, EC 2.3.1.117). Catalysed by 2,3,4,5-tetrahydropyridine-2,6-dicarboxylate N-succinyltransferase: dapD (ABMV07_05365), ABMV07_05375.
* N-Succinyl-LL-2,6-diaminoheptanedioate <=> N-Succinyl-2-L-amino-6-oxoheptanedioate. N-Succinyl-LL-2,6-diaminoheptanedioate + 2-Oxoglutarate <=> N-Succinyl-2-L-amino-6-oxoheptanedioate + L-Glutamate (R04475, EC 2.6.1.17). Catalysed by acetylornithine/N-succinyldiaminopimelate aminotransferase: ABMV07_06535.
* trans-3-Chloro-2-propene-1-ol <=> trans-3-Chloroallyl aldehyde. trans-3-Chloro-2-propene-1-ol + NAD+ <=> trans-3-Chloroallyl aldehyde + NADH + H+ (R05233, EC 1.1.1.1). Catalysed by alcohol dehydrogenase, propanol-preferring: adhP.
* cis-3-Chloro-2-propene-1-ol <=> cis-3-Chloroallyl aldehyde. cis-3-Chloro-2-propene-1-ol + NAD+ <=> cis-3-Chloroallyl aldehyde + NADH + H+ (R05234, EC 1.1.1.1). Catalysed by alcohol dehydrogenase, propanol-preferring: adhP.
* 1-Hydroxymethylnaphthalene <=> 1-Naphthaldehyde. 1-Hydroxymethylnaphthalene + NAD+ <=> 1-Naphthaldehyde + NADH + H+ (R06917, EC 1.1.1.1). Catalysed by alcohol dehydrogenase, propanol-preferring: adhP.
* (2-Naphthyl)methanol <=> 2-Naphthaldehyde. (2-Naphthyl)methanol + NAD+ <=> 2-Naphthaldehyde + NADH + H+ (R06927, EC 1.1.1.1). Catalysed by alcohol dehydrogenase, propanol-preferring: adhP.
* 2,4-Diamino-6-nitrotoluene <=> 2,4-Diamino-6-hydroxylaminotoluene (R08034, EC 1.12.99.6). Catalysed by hydrogenase large subunit: ABMV07_03410; hydrogenase small subunit: ABMV07_03405.
* Methanesulfonic acid <=> Sulfite. Methanesulfonic acid + Reduced FMN + Oxygen <=> FMN + Sulfite + H2O + Formaldehyde (R10206, EC 1.14.14.34, 1.14.14.5). Catalysed by FMN reductase: ABMV07_08175.

Modules complete in this genome:
* Pentose phosphate pathway (Pentose phosphate cycle) (M00004)
* Pentose phosphate pathway, oxidative phase, glucose-6P => ribulose-5P (M00006)
* Pentose phosphate pathway, non-oxidative phase, fructose-6P => ribose-5P (M00007)
* Phosphate acetyltransferase-acetate kinase pathway, acetyl-CoA => acetate (M00579)
* CAM (Crassulacean acid metabolism), dark (M00168)
